85963.7 (emmamglass/PATHGENN): Pyruvate metabolism
Organism: Helicobacter pylori J99
6 reactions and 6 genes.
The model file names no subsystems; reactions are grouped by the subsystem or pathway that their identifiers have in BiGG, VMH, KEGG or MetaCyc, so a group may be only a fragment of its pathway.
Gene identifiers with a prefix, such as hpj:jhp_0079, appear to be sequence matches in KEGG and can belong to other species.

- FAD + L-Malate <=> FADH2 + Oxaloacetate in the cytosol. (S)-Malate:(acceptor) oxidoreductase (EC 1.1.5.4), encoded by hpj:jhp_0079.
- (R)-S-Lactoylglutathione + H2O <=> D-Lactate + GSH + H+ in the cytosol. Glyoxalase Ii (EC 3.1.2.6), encoded by hca:HPPC18_04015 or crs:FQB35_10115.
- H2O + ATP + Pyruvate => Phosphate + AMP + Phosphoenolpyruvate + 3 H+ in the cytosol. ATP:pyruvate, water phosphotransferase (EC 2.7.9.2), encoded by hpj:jhp_0111.
- H2O + Acetylphosphate => Phosphate + Acetate + H+ in the cytosol. Acylphosphatase (EC 3.6.1.7), encoded by kol:Kole_0583.
- Acetate + ATP => Acetyl adenylate + PPi in the cytosol. ATP:acetate adenylyltransferase (EC 6.2.1.1), encoded by lok:Loa_02491.
- CoA + Acetyl adenylate <=> AMP + Acetyl-CoA + H+ in the cytosol. Acetyl Adenylate:Coa Acetyltransferase (EC 6.2.1.1), encoded by lok:Loa_02491.

Genes: lok:Loa_02491, hpj:jhp_0079, hca:HPPC18_04015, crs:FQB35_10115, hpj:jhp_0111, kol:Kole_0583